Ubiquinone and other terpenoid-quinone biosynthesis in Gluconobacter oxydans 621H
Subsystem of Gluconobacter oxydans 621H (ModelSEED/ProjectNotebooks), a genome-scale metabolic model of Gluconobacter oxydans 621H. It holds 10 reactions and 9 genes.
The model file names no subsystems; reactions are grouped by the subsystem or pathway that their identifiers have in BiGG, VMH, KEGG or MetaCyc, so a group may be only a fragment of its pathway.

reaction | equation | compartment | EC | gene rule | PMID
rxn00966: chorismate pyruvate-lyase (4-hydroxybenzoate-forming) | Chorismate → Pyruvate + 4-Hydroxybenzoate | cytosol | 4.1.3.40 | GAP | -
rxn03893: Hydroxybenzoate octaprenyltransferase | Farnesylfarnesylgeraniol + 4-Hydroxybenzoate → 3-Octaprenyl-4-hydroxybenzoate + PPi | cytosol | 2.5.1.-, 2.5.1.39 | peg_1912 | -
rxn03393: Octaprenyl-hydroxybenzoate decarboxylase | 3-Octaprenyl-4-hydroxybenzoate + H+ → CO2 + 2-Octaprenylphenol | cytosol | 4.1.1.- | INITIAL | -
rxn03394 | 2-Octaprenylphenol + O2 + NADPH + H+ → NADP + H2O + 2-Octaprenyl-6-hydroxyphenol | cytosol | 1.14.13.- | GAP | -
rxn03395: 2-octaprenyl-6-hydroxyphenol methylase | S-Adenosyl-L-methionine + 2-Octaprenyl-6-hydroxyphenol ⇌ 2-Octaprenyl-6-methoxyphenol + S-Adenosyl-homocysteine + H+ | cytosol | 2.1.1.222 | peg_37 | -
rxn11946: 3-demethylubiquinone-9 3-o-methyltransferase | 2-Octaprenyl-3-methyl-5-hydroxy-6-methoxy-1,4-benzoquinone + S-Adenosyl-L-methionine ⇌ Ubiquinone-8 + S-Adenosyl-homocysteine | cytosol | 2.1.1.64 | peg_37 | -
rxn00527: L-Tyrosine:2-oxoglutarate aminotransferase | 2-Oxoglutarate + L-Tyrosine ⇌ p-hydroxyphenylpyruvate + L-Glutamate | cytosol | 2.6.1.1, 2.6.1.5, 2.6.1.57 | peg_1641 and peg_1133 | -
rxn03397 | S-Adenosyl-L-methionine + 2-Octaprenyl-6-methoxy-1,4-benzoquinone → 2-Octaprenyl-3-methyl-6-methoxy-1,4-benzoquinone + S-Adenosyl-homocysteine + H+ | cytosol | 2.1.1.201 | peg_2430 | -
rxn04139: 2-Octaprenyl-3-methyl-6-methoxy-1,4-benzoquinone ,NADPH2:oxygen | 2-Octaprenyl-3-methyl-6-methoxy-1,4-benzoquinone + O2 + NADPH → 2-Octaprenyl-3-methyl-5-hydroxy-6-methoxy-1,4-benzoquinone + NADP + H2O | cytosol | 1.14.13.- | peg_724 or peg_458 | -
rxn04674 | Demethylphylloquinone + S-Adenosyl-L-methionine → Vitamin K1 + S-Adenosyl-homocysteine + H+ | cytosol | 2.1.1.163 | peg_2430 | -

Genes: GAP, peg_1641, peg_1133, peg_1912, peg_724, peg_458, peg_37, INITIAL, peg_2430